Pathway: Metabolic pathways - Fructilactobacillus lindneri (part 3 of 3)
KEGG pathway lle01100
Organism: Fructilactobacillus lindneri (Prokaryotes > Bacteria > Bacilli > Fructilactobacillus)
The steps and any description are KEGG's general ones. This genome's genes are matched to them by orthology.

Further reactions
  IMP <=> Hypoxanthine. IMP + Diphosphate <=> Hypoxanthine + 5-Phospho-alpha-D-ribose 1-diphosphate (R01132, EC 2.4.2.8). Catalysed by hypoxanthine phosphoribosyltransferase: AYR59_00255.
  IMP <=> GMP. IMP + Ammonia + NADP+ <=> GMP + NADPH + H+ (R01134, EC 1.7.1.7). Catalysed by GMP reductase: AYR59_01465.
  Dimethylallyl diphosphate <=> tRNA containing 6-isopentenyladenosine. Dimethylallyl diphosphate + tRNA adenine <=> Diphosphate + tRNA containing 6-isopentenyladenosine (R01122, EC 2.5.1.75). Catalysed by tRNA dimethylallyltransferase: AYR59_05800.
  D-Fructose <=> D-Fructose 6-phosphate. ATP + D-Fructose <=> ADP + D-Fructose 6-phosphate (R00760, EC 2.7.1.4). Catalysed by fructokinase: AYR59_06755.
  alpha-D-Glucose <=> beta-D-Glucose (R01602, EC 5.1.3.3). Catalysed by aldose 1-epimerase: AYR59_02100.
  beta-D-Glucose <=> beta-D-Glucose 6-phosphate. ATP + beta-D-Glucose <=> ADP + beta-D-Glucose 6-phosphate (R01600, EC 2.7.1.2). Catalysed by glucokinase: AYR59_05810.
  Uracil <=> Cytosine. Cytosine + H2O <=> Uracil + Ammonia (R00974, EC 3.5.4.1). Catalysed by cytosine/creatinine deaminase: AYR59_02955.
  CMP <=> Cytidine. ATP + Cytidine <=> ADP + CMP (R00513, EC 2.7.1.48). Catalysed by uridine kinase: AYR59_05845.
  CMP <=> Cytidine. UTP + Cytidine <=> UDP + CMP (R00516). Catalysed by uridine kinase: AYR59_05845.
  CMP <=> Cytidine. GTP + Cytidine <=> GDP + CMP (R00517, EC 2.7.1.48). Catalysed by uridine kinase: AYR59_05845.
  CMP <=> Cytidine. dATP + Cytidine <=> dADP + CMP (R01548). Catalysed by uridine kinase: AYR59_05845.
  CMP <=> Cytidine. dGTP + Cytidine <=> dGDP + CMP (R02091). Catalysed by uridine kinase: AYR59_05845.
  CMP <=> Cytidine. dCTP + Cytidine <=> dCDP + CMP (R02371). Catalysed by uridine kinase: AYR59_05845.
  CMP <=> Cytidine. dUTP + Cytidine <=> dUDP + CMP (R02372). Catalysed by uridine kinase: AYR59_05845.
  CDP <=> CMP. ATP + CMP <=> ADP + CDP (R00512, EC 2.7.4.25). Catalysed by CMP/dCMP kinase: AYR59_05345.
  dUDP <=> dUMP. ATP + dUMP <=> ADP + dUDP (R02098, EC 2.7.4.9). Catalysed by dTMP kinase: AYR59_07135.
  dUMP <=> dCMP. dCMP + H2O <=> dUMP + Ammonia (R01663, EC 3.5.4.12). Catalysed by dCMP deaminase: AYR59_04480.
  L-Serine <=> 5,10-Methylenetetrahydromethanopterin. L-Serine + 5,6,7,8-Tetrahydromethanopterin <=> 5,10-Methylenetetrahydromethanopterin + Glycine + H2O (R09099, EC 2.1.2.1). Catalysed by glycine hydroxymethyltransferase: glyA.
  Hydroxyproline <=> L-1-Pyrroline-3-hydroxy-5-carboxylate. Hydroxyproline + NAD+ <=> L-1-Pyrroline-3-hydroxy-5-carboxylate + NADH + H+ (R03291, EC 1.5.1.2). Catalysed by pyrroline-5-carboxylate reductase: AYR59_02840.
  Hydroxyproline <=> L-1-Pyrroline-3-hydroxy-5-carboxylate. Hydroxyproline + NADP+ <=> L-1-Pyrroline-3-hydroxy-5-carboxylate + NADPH + H+ (R03293, EC 1.5.1.2). Catalysed by pyrroline-5-carboxylate reductase: AYR59_02840.
  alpha-D-Ribose 1-phosphate <=> D-Ribose 5-phosphate (R01057, EC 5.4.2.2). Catalysed by phosphoglucomutase: AYR59_02850.
  UMP <=> Uracil. UMP + Diphosphate <=> Uracil + 5-Phospho-alpha-D-ribose 1-diphosphate (R00966, EC 2.4.2.9). Catalysed by uracil phosphoribosyltransferase: AYR59_06585; pyrimidine operon attenuation protein / uracil phosphoribosyltransferase: AYR59_05490.
  UMP <=> Uridine. UTP + Uridine <=> UDP + UMP (R00967). Catalysed by uridine kinase: AYR59_05845.
  UMP <=> Uridine. GTP + Uridine <=> GDP + UMP (R00968, EC 2.7.1.48). Catalysed by uridine kinase: AYR59_05845.
  UMP <=> Uridine. ITP + Uridine <=> IDP + UMP (R00970). Catalysed by uridine kinase: AYR59_05845.
  UMP <=> Uridine. dGTP + Uridine <=> dGDP + UMP (R01880). Catalysed by uridine kinase: AYR59_05845.
  UMP <=> Uridine. dTTP + Uridine <=> dTDP + UMP (R02097). Catalysed by uridine kinase: AYR59_05845.
  UMP <=> Uridine. dCTP + Uridine <=> dCDP + UMP (R02327). Catalysed by uridine kinase: AYR59_05845.
  UMP <=> Uridine. dUTP + Uridine <=> dUDP + UMP (R02332). Catalysed by uridine kinase: AYR59_05845.
  Thiamin diphosphate <=> Thiamin monophosphate. Thiamin diphosphate + H2O <=> Thiamin monophosphate + Orthophosphate (R00615, EC 3.6.1.-). Catalysed by ribosome biogenesis GTPase / thiamine phosphate phosphatase: AYR59_05695.
  Thiamin diphosphate <=> Thiamin triphosphate. Thiamin diphosphate + ADP <=> Thiamin triphosphate + AMP (R11319, EC 2.7.4.3). Catalysed by adenylate kinase: AYR59_03835.
  Menaquinone <=> Menaquinol. Menaquinone + H+ + NADH <=> Menaquinol + NAD+ (R02964, EC 1.6.5.2). Catalysed by NAD(P)H dehydrogenase (quinone): AYR59_02800.
  Links Ubiquinol and Ubiquinone. 2 Ubiquinol + Oxygen + 4 H+ <=> 2 Ubiquinone + 2 H2O + 4 H+ (R11325, EC 7.1.1.7). Catalysed by cytochrome bd ubiquinol oxidase subunit II: AYR59_06730.
  L-Homocysteine <=> L-Methionine. S-Methyl-L-methionine + L-Homocysteine <=> 2 L-Methionine (R11063, EC 2.1.1.10). Catalysed by homocysteine S-methyltransferase: AYR59_00050.
  meso-2,6-Diaminoheptanedioate <=> UDP-N-acetylmuramoyl-L-alanyl-gamma-D-glutamyl-meso-2,6-diaminopimelate. ATP + UDP-N-acetylmuramoyl-L-alanyl-D-glutamate + meso-2,6-Diaminoheptanedioate <=> ADP + Orthophosphate + UDP-N-acetylmuramoyl-L-alanyl-gamma-D-glutamyl-meso-2,6-diaminopimelate (R02788, EC 6.3.2.13). Catalysed by UDP-N-acetylmuramoyl-L-alanyl-D-glutamate--2,6-diaminopimelate ligase: AYR59_06095.
  UDP-N-acetylmuramoyl-L-alanyl-gamma-D-glutamyl-meso-2,6-diaminopimelate <=> UDP-N-acetylmuramoyl-L-alanyl-D-glutamyl-6-carboxy-L-lysyl-D-alanyl-D-alanine. ATP + UDP-N-acetylmuramoyl-L-alanyl-gamma-D-glutamyl-meso-2,6-diaminopimelate + D-Alanyl-D-alanine <=> ADP + Orthophosphate + UDP-N-acetylmuramoyl-L-alanyl-D-glutamyl-6-carboxy-L-lysyl-D-alanyl-D-alanine (R04617, EC 6.3.2.10). Catalysed by UDP-N-acetylmuramoyl-tripeptide--D-alanyl-D-alanine ligase: AYR59_00310.
  UDP-N-acetylmuramoyl-L-alanyl-D-glutamyl-6-carboxy-L-lysyl-D-alanyl-D-alanine <=> Undecaprenyl-diphospho-N-acetylmuramoyl-L-alanyl-D-glutamyl-meso-2,6-diaminopimeloyl-D-alanyl-D-alanine. UDP-N-acetylmuramoyl-L-alanyl-D-glutamyl-6-carboxy-L-lysyl-D-alanyl-D-alanine + di-trans,poly-cis-Undecaprenyl phosphate <=> UMP + Undecaprenyl-diphospho-N-acetylmuramoyl-L-alanyl-D-glutamyl-meso-2,6-diaminopimeloyl-D-alanyl-D-alanine (R05630, EC 2.7.8.13). Catalysed by phospho-N-acetylmuramoyl-pentapeptide-transferase: AYR59_04300.
  Undecaprenyl-diphospho-N-acetylmuramoyl-L-alanyl-D-glutamyl-meso-2,6-diaminopimeloyl-D-alanyl-D-alanine <=> Undecaprenyl-diphospho-N-acetylmuramoyl-(N-acetylglucosamine)-L-alanyl-D-glutamyl-meso-2,6-diaminopimeloyl-D-alanyl-D-alanine. Undecaprenyl-diphospho-N-acetylmuramoyl-L-alanyl-D-glutamyl-meso-2,6-diaminopimeloyl-D-alanyl-D-alanine + UDP-N-acetyl-alpha-D-glucosamine <=> Undecaprenyl-diphospho-N-acetylmuramoyl-(N-acetylglucosamine)-L-alanyl-D-glutamyl-meso-2,6-diaminopimeloyl-D-alanyl-D-alanine + UDP (R05032, EC 2.4.1.227). Catalysed by UDP-N-acetylglucosamine--N-acetylmuramyl-(pentapeptide) pyrophosphoryl-undecaprenol N-acetylglucosamine transferase: AYR59_04310.
  3-Hydroxyanthranilate <=> Cinnavalininate. 2 3-Hydroxyanthranilate + 4 Oxygen <=> Cinnavalininate + 2 Superoxide + 2 Hydrogen peroxide + 2 H+ (R02670, EC 1.11.1.6). Catalysed by catalase: AYR59_01725.
  Nicotinate D-ribonucleotide <=> Nicotinate. Nicotinate D-ribonucleotide + Diphosphate + ADP + Orthophosphate <=> Nicotinate + 5-Phospho-alpha-D-ribose 1-diphosphate + ATP + H2O + H+ (R01724, EC 6.3.4.21). Catalysed by nicotinate phosphoribosyltransferase: AYR59_00175.
  NAD+ <=> NADP+. ATP + NAD+ <=> ADP + NADP+ (R00104, EC 2.7.1.23). Catalysed by NAD+ kinase: AYR59_04245.
  NAD+ <=> Nicotinamide. NAD+ + Histone N6-acetyl-L-lysine + H2O <=> Nicotinamide + Histone-L-lysine + O-Acetyl-ADP-ribose + H+ (R10633, EC 2.3.1.286). Catalysed by NAD-dependent protein deacetylase/lipoamidase: AYR59_00425.
  NAD+ <=> Nicotinamide. NAD+ + Protein N6-acetyl-L-lysine + H2O <=> Nicotinamide + Protein lysine + O-Acetyl-ADP-ribose + H+ (R10634, EC 2.3.1.286). Catalysed by NAD-dependent protein deacetylase/lipoamidase: AYR59_00425.
  dGDP <=> dGTP. dGTP + Pyruvate <=> dGDP + Phosphoenolpyruvate (R01858, EC 2.7.1.40). Catalysed by pyruvate kinase: AYR59_05295.
  dGDP <=> dGMP. ATP + dGMP <=> ADP + dGDP (R02090, EC 2.7.4.8). Catalysed by guanylate kinase: AYR59_03320, AYR59_05725.
  dCDP <=> dCMP. ATP + dCMP <=> ADP + dCDP (R01665, EC 2.7.4.25). Catalysed by CMP/dCMP kinase: AYR59_05345.
  L-Alanine <=> D-Alanine (R00401, EC 5.1.1.1). Catalysed by alanine racemase: AYR59_00300.
  Indole <=> L-Tryptophan. L-Serine + Indole <=> L-Tryptophan + H2O (R00674, EC 4.2.1.20). Catalysed by tryptophan synthase alpha chain: AYR59_01085; tryptophan synthase beta chain: AYR59_01090.
  D-Glucono-1,5-lactone <=> beta-D-Glucose. beta-D-Glucose + NAD+ <=> D-Glucono-1,5-lactone + NADH + H+ (R01520, EC 1.1.1.47). Catalysed by glucose 1-dehydrogenase: AYR59_02655.
  D-Glucono-1,5-lactone <=> beta-D-Glucose. beta-D-Glucose + NADP+ <=> D-Glucono-1,5-lactone + NADPH + H+ (R01521, EC 1.1.1.47). Catalysed by glucose 1-dehydrogenase: AYR59_02655.
  D-Gluconic acid <=> 6-Phospho-D-gluconate. ATP + D-Gluconic acid <=> ADP + 6-Phospho-D-gluconate (R01737, EC 2.7.1.12). Catalysed by gluconokinase: AYR59_03980.
  Thiamine <=> 5-(2-Hydroxyethyl)-4-methylthiazole + 4-Amino-5-hydroxymethyl-2-methylpyrimidine. Thiamine + H2O <=> 4-Amino-5-hydroxymethyl-2-methylpyrimidine + 5-(2-Hydroxyethyl)-4-methylthiazole + H+ (R02133, EC 3.5.99.2). Catalysed by thiaminase (transcriptional activator TenA): AYR59_00615.
  4-Amino-5-aminomethyl-2-methylpyrimidine <=> 4-Amino-5-hydroxymethyl-2-methylpyrimidine. 4-Amino-5-aminomethyl-2-methylpyrimidine + H2O <=> 4-Amino-5-hydroxymethyl-2-methylpyrimidine + Ammonia (R09993, EC 3.5.99.2). Catalysed by thiaminase (transcriptional activator TenA): AYR59_00615.
  Thymidine <=> dTMP. ATP + Thymidine <=> ADP + dTMP (R01567, EC 2.7.1.21). Catalysed by thymidine kinase: AYR59_06610.
  Biotin <=> Biotinyl-5'-AMP. ATP + Biotin <=> Diphosphate + Biotinyl-5'-AMP (R01074, EC 6.3.4.15). Catalysed by BirA family transcriptional regulator, biotin operon repressor / biotin---[acetyl-CoA-carboxylase] ligase: AYR59_03035.
  Biotinyl-5'-AMP <=> Holo-[carboxylase]. Biotinyl-5'-AMP + Apo-[carboxylase] <=> AMP + Holo-[carboxylase] (R05145, EC 6.3.4.15). Catalysed by BirA family transcriptional regulator, biotin operon repressor / biotin---[acetyl-CoA-carboxylase] ligase: AYR59_03035.
  HCO3- <=> CO2. HCO3- + H+ <=> CO2 + H2O (R10092, EC 4.2.1.1). Catalysed by carbonic anhydrase: AYR59_03300.
  Maltose <=> D-Glucose. Maltose + Orthophosphate <=> D-Glucose + beta-D-Glucose 1-phosphate (R01555, EC 2.4.1.8). Catalysed by maltose phosphorylase: AYR59_02095.
  Tetrahydrobiopterin <=> 7,8-Dihydrobiopterin. Tetrahydrobiopterin + NADP+ <=> 7,8-Dihydrobiopterin + NADPH + H+ (R11765, EC 1.5.1.3). Catalysed by dihydrofolate reductase: AYR59_05385.
  Propanoate <=> Propanoyl phosphate. ATP + Propanoate <=> ADP + Propanoyl phosphate (R01353, EC 2.7.2.1). Catalysed by acetate kinase: AYR59_06235.
  Putrescine <=> N-Acetylputrescine. Acetyl-CoA + Putrescine <=> CoA + N-Acetylputrescine (R01154, EC 2.3.1.57). Catalysed by diamine N-acetyltransferase: AYR59_01055.
  3,4-Dihydroxymandelaldehyde <=> 3,4-Dihydroxyphenylethyleneglycol. 3,4-Dihydroxyphenylethyleneglycol + NAD+ <=> 3,4-Dihydroxymandelaldehyde + NADH + H+ (R04880, EC 1.1.1.1). Catalysed by acetaldehyde dehydrogenase / alcohol dehydrogenase: AYR59_03405; alcohol dehydrogenase, propanol-preferring: AYR59_03400.
  Creatinine <=> N-Methylhydantoin. Creatinine + H2O <=> N-Methylhydantoin + Ammonia (R02922, EC 3.5.4.21). Catalysed by cytosine/creatinine deaminase: AYR59_02955.
  3'-Phosphoadenylyl sulfate <=> Adenylyl sulfate. 3'-Phosphoadenylyl sulfate + H2O <=> Adenylyl sulfate + Orthophosphate (R00508, EC 3.1.3.7). Catalysed by bifunctional oligoribonuclease and PAP phosphatase NrnA: AYR59_06355.
  UDP-L-arabinose <=> UDP-L-arabinofuranose (R09009, EC 5.4.99.9). Catalysed by UDP-galactopyranose mutase: AYR59_02730.
  sn-Glycerol 3-phosphate <=> Glycerone phosphate. sn-Glycerol 3-phosphate + NAD+ <=> Glycerone phosphate + NADH + H+ (R00842, EC 1.1.1.94). Catalysed by glycerol-3-phosphate dehydrogenase (NAD(P)+): AYR59_06995.
  sn-Glycerol 3-phosphate <=> Glycerone phosphate. sn-Glycerol 3-phosphate + NADP+ <=> Glycerone phosphate + NADPH + H+ (R00844, EC 1.1.1.94). Catalysed by glycerol-3-phosphate dehydrogenase (NAD(P)+): AYR59_06995.
  sn-Glycerol 3-phosphate <=> Glycerol. ATP + Glycerol <=> ADP + sn-Glycerol 3-phosphate (R00847, EC 2.7.1.30). Catalysed by glycerol kinase: glpK (AYR59_00900), glpK (AYR59_05590).
  sn-Glycerol 3-phosphate <=> 1-Acyl-sn-glycerol 3-phosphate. Acyl phosphate + sn-Glycerol 3-phosphate <=> 1-Acyl-sn-glycerol 3-phosphate + Orthophosphate (R12241, EC 2.3.1.275). Catalysed by acyl phosphate:glycerol-3-phosphate acyltransferase: AYR59_05425.
  1,2-Diacyl-sn-glycerol <=> Phosphatidate. ATP + 1,2-Diacyl-sn-glycerol <=> ADP + Phosphatidate (R02240, EC 2.7.1.107). Catalysed by diacylglycerol kinase (ATP): AYR59_03960.
  Diglucosyldiacylglycerol <=> Glycerophosphoglycoglycerolipid. Phosphatidylglycerol + Diglucosyldiacylglycerol <=> 1,2-Diacyl-sn-glycerol + Glycerophosphoglycoglycerolipid (R05081, EC 2.7.8.20). Catalysed by lipoteichoic acid synthase: AYR59_00965, AYR59_04085.
  1,2-Diacyl-sn-glycerol <=> 1,2-Diacyl-3-alpha-D-glucosyl-sn-glycerol. UDP-glucose + 1,2-Diacyl-sn-glycerol <=> UDP + 1,2-Diacyl-3-alpha-D-glucosyl-sn-glycerol (R10850, EC 2.4.1.337). Catalysed by 1,2-diacylglycerol 3-alpha-glucosyltransferase: AYR59_04070.
  alpha-Kojibiosyldiacylglycerol <=> Glycerophosphoglycoglycerolipid. Phosphatidylglycerol + alpha-Kojibiosyldiacylglycerol <=> 1,2-Diacyl-sn-glycerol + Glycerophosphoglycoglycerolipid (R10849, EC 2.7.8.20). Catalysed by lipoteichoic acid synthase: AYR59_00965, AYR59_04085.
  CDP-diacylglycerol <=> Phosphatidylglycerophosphate. CDP-diacylglycerol + sn-Glycerol 3-phosphate <=> CMP + Phosphatidylglycerophosphate (R01801, EC 2.7.8.5). Catalysed by CDP-diacylglycerol---glycerol-3-phosphate 3-phosphatidyltransferase: AYR59_06405.
  Phosphatidylglycerophosphate <=> Phosphatidylglycerol. Phosphatidylglycerophosphate + H2O <=> Phosphatidylglycerol + Orthophosphate (R02029, EC 3.1.3.27). Catalysed by phosphatidylglycerophosphatase: AYR59_05940.
  Cardiolipin <=> Phosphatidylglycerol. 2 Phosphatidylglycerol <=> Cardiolipin + Glycerol (R07390, EC 2.7.8.-). Catalysed by cardiolipin synthase A/B: AYR59_01655.
  D-Glucose 6-phosphate <=> D-Glucose. ATP + D-Glucose <=> ADP + D-Glucose 6-phosphate (R00299, EC 2.7.1.2). Catalysed by glucokinase: AYR59_05810.
  D-Glucose 6-phosphate <=> D-Fructose 6-phosphate (R00771, EC 5.3.1.9). Catalysed by glucose-6-phosphate isomerase: pgi.
  Cys-Gly <=> Glycine + L-Cysteine. Cys-Gly + H2O <=> L-Cysteine + Glycine (R00899, EC 3.4.11.2). Catalysed by aminopeptidase N: AYR59_01380.
  R-S-Cysteinylglycine <=> S-Substituted L-cysteine. R-S-Cysteinylglycine + H2O <=> S-Substituted L-cysteine + Glycine (R04951, EC 3.4.11.2). Catalysed by aminopeptidase N: AYR59_01380.
  Glutathione disulfide <=> Glutathione. 2 Glutathione + NADP+ <=> Glutathione disulfide + NADPH + H+ (R00115, EC 1.8.1.7). Catalysed by glutathione reductase (NADPH): AYR59_01320.
  Peptide <=> L-Proline. Peptide + H2O <=> L-Proline + Peptide (R00135, EC 3.4.11.5). Catalysed by proline iminopeptidase: AYR59_03285.
  L-Asparagine <=> L-Aspartate. L-Asparagine + H2O <=> L-Aspartate + Ammonia (R00485, EC 3.5.1.1). Catalysed by L-asparaginase: AYR59_03160.
  L-Asparagine <=> L-Aspartate. ATP + L-Aspartate + L-Glutamine + H2O <=> AMP + Diphosphate + L-Asparagine + L-Glutamate (R00578, EC 6.3.5.4). Catalysed by asparagine synthase (glutamine-hydrolysing): AYR59_03240.
  ITP <=> IMP. ITP + H2O <=> IMP + Diphosphate (R00720, EC 3.6.1.66). Catalysed by XTP/dITP diphosphohydrolase: AYR59_06300.
  Ethanol <=> Acetaldehyde. Ethanol + NAD+ <=> Acetaldehyde + NADH + H+ (R00754, EC 1.1.1.1). Catalysed by acetaldehyde dehydrogenase / alcohol dehydrogenase: AYR59_03405; alcohol dehydrogenase, propanol-preferring: AYR59_03400.
  D-Sorbitol <=> D-Fructose. D-Sorbitol + NAD+ <=> D-Fructose + NADH + H+ (R00875, EC 1.1.1.14). Catalysed by L-iditol 2-dehydrogenase: AYR59_05140.
  P1,P4-Bis(5'-uridyl) tetraphosphate <=> UTP. P1,P4-Bis(5'-uridyl) tetraphosphate + H2O <=> UTP + UMP (R00969, EC 3.6.1.17). Catalysed by bis(5'-nucleosidyl)-tetraphosphatase: AYR59_03315.
  D-Ribose <=> D-Ribose 5-phosphate. ATP + D-Ribose <=> ADP + D-Ribose 5-phosphate (R01051, EC 2.7.1.15). Catalysed by ribokinase: AYR59_00815.
  ADP-ribose <=> D-Ribose 5-phosphate. ADP-ribose + H2O <=> AMP + D-Ribose 5-phosphate (R01054, EC 3.6.1.13, 3.6.1.-). Catalysed by ADP-ribose diphosphatase: AYR59_04360.
  Histamine <=> L-Histidine. L-Histidine <=> Histamine + CO2 (R01167, EC 4.1.1.22). Catalysed by histidine decarboxylase: AYR59_06675.
  Butanal <=> Butanoyl-CoA. Butanal + CoA + NAD+ <=> Butanoyl-CoA + NADH + H+ (R01172, EC 1.2.1.10). Catalysed by acetaldehyde dehydrogenase / alcohol dehydrogenase: AYR59_03405.
  P1,P4-Bis(5'-guanosyl) tetraphosphate <=> GTP. P1,P4-Bis(5'-guanosyl) tetraphosphate + H2O <=> GTP + GMP (R01232, EC 3.6.1.17). Catalysed by bis(5'-nucleosidyl)-tetraphosphatase: AYR59_03315.
  Acyl-[acyl-carrier protein] <=> trans-2,3-Dehydroacyl-[acyl-carrier protein]. Acyl-[acyl-carrier protein] + NADP+ <=> trans-2,3-Dehydroacyl-[acyl-carrier protein] + NADPH + H+ (R01404, EC 1.3.1.10). Catalysed by enoyl-[acyl-carrier protein] reductase I: AYR59_03030.
  5-Methylcytosine <=> Thymine. 5-Methylcytosine + H2O <=> Thymine + Ammonia (R01411, EC 3.5.4.1). Catalysed by cytosine/creatinine deaminase: AYR59_02955.
  Nicotinamide D-ribonucleotide <=> NAD+. ATP + Nicotinamide D-ribonucleotide <=> Diphosphate + NAD+ (R00137, EC 2.7.7.18). Catalysed by nicotinate-nucleotide adenylyltransferase: nadD.
  Deoxyuridine <=> dUMP. ATP + Deoxyuridine <=> ADP + dUMP (R02099, EC 2.7.1.21). Catalysed by thymidine kinase: AYR59_06610.
  (R)-S-Lactoylglutathione <=> Methylglyoxal. (R)-S-Lactoylglutathione <=> Glutathione + Methylglyoxal (R02530, EC 4.4.1.5). Catalysed by lactoylglutathione lyase: AYR59_05150.
  beta-D-Fructose 6-phosphate <=> alpha-D-Glucose 6-phosphate. alpha-D-Glucose 6-phosphate <=> beta-D-Fructose 6-phosphate (R02740, EC 5.3.1.9). Catalysed by glucose-6-phosphate isomerase: pgi.
  2-Deoxy-D-ribose 5-phosphate <=> Deoxyribose. 2-Deoxy-D-ribose 5-phosphate + ADP <=> Deoxyribose + ATP (R02750, EC 2.7.1.15). Catalysed by ribokinase: AYR59_00815.
  3-Oxoacyl-[acyl-carrier protein] <=> (3R)-3-Hydroxyacyl-[acyl-carrier protein]. (3R)-3-Hydroxyacyl-[acyl-carrier protein] + NADP+ <=> 3-Oxoacyl-[acyl-carrier protein] + NADPH + H+ (R02767, EC 1.1.1.100). Catalysed by 3-oxoacyl-[acyl-carrier protein] reductase: AYR59_02995.
  (3R)-3-Hydroxyacyl-[acyl-carrier protein] <=> trans-2,3-Dehydroacyl-[acyl-carrier protein]. (3R)-3-Hydroxyacyl-[acyl-carrier protein] <=> trans-2,3-Dehydroacyl-[acyl-carrier protein] + H2O (R10208, EC 4.2.1.59). Catalysed by 3-hydroxyacyl-[acyl-carrier-protein] dehydratase: AYR59_02975, AYR59_03010.
  UDP-N-acetylmuramoyl-L-alanine <=> UDP-N-acetylmuramoyl-L-alanyl-D-glutamate. ATP + UDP-N-acetylmuramoyl-L-alanine + D-Glutamate <=> ADP + Orthophosphate + UDP-N-acetylmuramoyl-L-alanyl-D-glutamate (R02783, EC 6.3.2.9). Catalysed by UDP-N-acetylmuramoylalanine--D-glutamate ligase: murD (AYR59_04305).
  UDP-N-acetylmuramoyl-L-alanyl-gamma-D-glutamyl-L-lysine <=> UDPMurNAc(oyl-L-Ala-D-gamma-Glu-L-Lys-D-Ala-D-Ala). ATP + UDP-N-acetylmuramoyl-L-alanyl-gamma-D-glutamyl-L-lysine + D-Alanyl-D-alanine <=> ADP + Orthophosphate + UDPMurNAc(oyl-L-Ala-D-gamma-Glu-L-Lys-D-Ala-D-Ala) (R04573, EC 6.3.2.10). Catalysed by UDP-N-acetylmuramoyl-tripeptide--D-alanyl-D-alanine ligase: AYR59_00310.
  UDPMurNAc(oyl-L-Ala-D-gamma-Glu-L-Lys-D-Ala-D-Ala) <=> MurAc(oyl-L-Ala-D-gamma-Glu-L-Lys-D-Ala-D-Ala)-diphospho-undecaprenol. UDPMurNAc(oyl-L-Ala-D-gamma-Glu-L-Lys-D-Ala-D-Ala) + di-trans,poly-cis-Undecaprenyl phosphate <=> UMP + MurAc(oyl-L-Ala-D-gamma-Glu-L-Lys-D-Ala-D-Ala)-diphospho-undecaprenol (R05629, EC 2.7.8.13). Catalysed by phospho-N-acetylmuramoyl-pentapeptide-transferase: AYR59_04300.
  MurAc(oyl-L-Ala-D-gamma-Glu-L-Lys-D-Ala-D-Ala)-diphospho-undecaprenol <=> Undecaprenyl-diphospho-N-acetylmuramoyl-(N-acetylglucosamine)-L-alanyl-gamma-D-glutamyl-L-lysyl-D-alanyl-D-alanine. MurAc(oyl-L-Ala-D-gamma-Glu-L-Lys-D-Ala-D-Ala)-diphospho-undecaprenol + UDP-N-acetyl-alpha-D-glucosamine <=> Undecaprenyl-diphospho-N-acetylmuramoyl-(N-acetylglucosamine)-L-alanyl-gamma-D-glutamyl-L-lysyl-D-alanyl-D-alanine + UDP (R05662, EC 2.4.1.227). Catalysed by UDP-N-acetylglucosamine--N-acetylmuramyl-(pentapeptide) pyrophosphoryl-undecaprenol N-acetylglucosamine transferase: AYR59_04310.
  Undecaprenyl-diphospho-N-acetylmuramoyl-(N-acetylglucosamine)-L-alanyl-gamma-D-glutamyl-L-lysyl-D-alanyl-D-alanine <=> Undecaprenyl-diphospho-N-acetylmuramoyl-(N-acetylglucosamine)-L-alanyl-D-isoglutaminyl-L-lysyl-D-alanyl-D-alanine. ATP + Undecaprenyl-diphospho-N-acetylmuramoyl-(N-acetylglucosamine)-L-alanyl-gamma-D-glutamyl-L-lysyl-D-alanyl-D-alanine + Ammonia <=> ADP + Orthophosphate + Undecaprenyl-diphospho-N-acetylmuramoyl-(N-acetylglucosamine)-L-alanyl-D-isoglutaminyl-L-lysyl-D-alanyl-D-alanine (R05030, EC 6.3.5.13). Catalysed by lipid II isoglutaminyl synthase (glutamine-hydrolysing): AYR59_06620; lipid II isoglutaminyl synthase (glutamine-hydrolysing): AYR59_06615.
  P1,P4-Bis(5'-xanthosyl) tetraphosphate <=> XTP. P1,P4-Bis(5'-xanthosyl) tetraphosphate + H2O <=> XTP + Xanthosine 5'-phosphate (R02805, EC 3.6.1.17). Catalysed by bis(5'-nucleosidyl)-tetraphosphatase: AYR59_03315.
  XTP <=> Xanthosine 5'-phosphate. XTP + H2O <=> Xanthosine 5'-phosphate + Diphosphate (R02720, EC 3.6.1.66). Catalysed by XTP/dITP diphosphohydrolase: AYR59_06300.
  Pantetheine <=> Pantetheine 4'-phosphate. ATP + Pantetheine <=> ADP + Pantetheine 4'-phosphate (R02971, EC 2.7.1.33). Catalysed by type I pantothenate kinase: AYR59_03450.
  3-Mercaptolactate <=> Mercaptopyruvate. 3-Mercaptolactate + NAD+ <=> Mercaptopyruvate + NADH + H+ (R03104, EC 1.1.1.27). Catalysed by L-lactate dehydrogenase: AYR59_00045, AYR59_03635.
  UDP-N-acetylmuramoyl-L-alanine <=> UDP-N-acetylmuramate. ATP + UDP-N-acetylmuramate + L-Alanine <=> ADP + Orthophosphate + UDP-N-acetylmuramoyl-L-alanine (R03193, EC 6.3.2.8). Catalysed by UDP-N-acetylmuramate--alanine ligase: AYR59_05995.
  2',3'-Cyclic AMP <=> 3'-AMP. 2',3'-Cyclic AMP + H2O <=> 3'-AMP (R03537, EC 3.1.4.16). Catalysed by 2',3'-cyclic-nucleotide 2'-phosphodiesterase / 3'-nucleotidase: AYR59_01025; 2',3'-cyclic-nucleotide 2'-phosphodiesterase: AYR59_06390.
  3'-AMP <=> Adenosine. 3'-AMP + H2O <=> Adenosine + Orthophosphate (R01562, EC 3.1.3.6). Catalysed by 2',3'-cyclic-nucleotide 2'-phosphodiesterase / 3'-nucleotidase: AYR59_01025.
  2',3'-Cyclic UMP <=> 3'-UMP. 2',3'-Cyclic UMP + H2O <=> 3'-UMP (R03538, EC 3.1.4.16). Catalysed by 2',3'-cyclic-nucleotide 2'-phosphodiesterase / 3'-nucleotidase: AYR59_01025; 2',3'-cyclic-nucleotide 2'-phosphodiesterase: AYR59_06390.
  3'-UMP <=> Uridine. 3'-UMP + H2O <=> Uridine + Orthophosphate (R01877, EC 3.1.3.6). Catalysed by 2',3'-cyclic-nucleotide 2'-phosphodiesterase / 3'-nucleotidase: AYR59_01025.
  Carbamate <=> Carbamoyl phosphate. ATP + Carbamate <=> ADP + Carbamoyl phosphate (R01395, EC 6.3.5.5). Catalysed by carbamoyl-phosphate synthase large subunit: AYR59_04955, AYR59_05480; carbamoyl-phosphate synthase small subunit: AYR59_04950, AYR59_05485.
  Phylloquinone <=> Phylloquinol. Phylloquinone + NADH + H+ <=> Phylloquinol + NAD+ (R03816, EC 1.6.5.2). Catalysed by NAD(P)H dehydrogenase (quinone): AYR59_02800.
  Glutaminyl-tRNA <=> L-Glutamyl-tRNA(Gln). Glutaminyl-tRNA + L-Glutamate + Orthophosphate + ADP <=> L-Glutamyl-tRNA(Gln) + L-Glutamine + ATP + H2O (R03905, EC 6.3.5.7). Catalysed by aspartyl-tRNA(Asn)/glutamyl-tRNA(Gln) amidotransferase subunit A: gatA (AYR59_03950); aspartyl-tRNA(Asn)/glutamyl-tRNA(Gln) amidotransferase subunit B: AYR59_03955; aspartyl-tRNA(Asn)/glutamyl-tRNA(Gln) amidotransferase subunit C: AYR59_03945.
  L-Glutamyl-tRNA(Gln) <=> L-Glutamate. ATP + L-Glutamate + tRNA(Gln) <=> AMP + Diphosphate + L-Glutamyl-tRNA(Gln) (R03651, EC 6.1.1.24). Catalysed by nondiscriminating glutamyl-tRNA synthetase: AYR59_00120.
  2',3'-Cyclic CMP <=> 3'-CMP. 2',3'-Cyclic CMP + H2O <=> 3'-CMP (R03929, EC 3.1.4.16). Catalysed by 2',3'-cyclic-nucleotide 2'-phosphodiesterase / 3'-nucleotidase: AYR59_01025; 2',3'-cyclic-nucleotide 2'-phosphodiesterase: AYR59_06390.
  3'-CMP <=> Cytidine. 3'-CMP + H2O <=> Cytidine + Orthophosphate (R02370, EC 3.1.3.6). Catalysed by 2',3'-cyclic-nucleotide 2'-phosphodiesterase / 3'-nucleotidase: AYR59_01025.
  L-Selenomethionine <=> Selenomethionyl-tRNA(Met). ATP + L-Selenomethionine + tRNA(Met) <=> AMP + Diphosphate + Selenomethionyl-tRNA(Met) (R04773, EC 6.1.1.10). Catalysed by methionyl-tRNA synthetase: AYR59_00415.
  2',3'-Cyclic GMP <=> Guanosine 3'-phosphate. 2',3'-Cyclic GMP + H2O <=> Guanosine 3'-phosphate (R05135, EC 3.1.4.16). Catalysed by 2',3'-cyclic-nucleotide 2'-phosphodiesterase / 3'-nucleotidase: AYR59_01025; 2',3'-cyclic-nucleotide 2'-phosphodiesterase: AYR59_06390.
  Guanosine 3'-phosphate <=> Guanosine. Guanosine 3'-phosphate + H2O <=> Guanosine + Orthophosphate (R02148, EC 3.1.3.6). Catalysed by 2',3'-cyclic-nucleotide 2'-phosphodiesterase / 3'-nucleotidase: AYR59_01025.
  trans-3-Chloroallyl aldehyde <=> trans-3-Chloro-2-propene-1-ol. trans-3-Chloro-2-propene-1-ol + NAD+ <=> trans-3-Chloroallyl aldehyde + NADH + H+ (R05233, EC 1.1.1.1). Catalysed by acetaldehyde dehydrogenase / alcohol dehydrogenase: AYR59_03405; alcohol dehydrogenase, propanol-preferring: AYR59_03400.
  cis-3-Chloroallyl aldehyde <=> cis-3-Chloro-2-propene-1-ol. cis-3-Chloro-2-propene-1-ol + NAD+ <=> cis-3-Chloroallyl aldehyde + NADH + H+ (R05234, EC 1.1.1.1). Catalysed by acetaldehyde dehydrogenase / alcohol dehydrogenase: AYR59_03405; alcohol dehydrogenase, propanol-preferring: AYR59_03400.
  (S)-2-Aminobutanoate <=> gamma-L-Glutamyl-L-2-aminobutyrate. ATP + L-Glutamate + (S)-2-Aminobutanoate <=> ADP + Orthophosphate + gamma-L-Glutamyl-L-2-aminobutyrate (R10993, EC 6.3.2.2). Catalysed by glutamate---cysteine ligase: AYR59_05890.
  Acyl-[acyl-carrier protein] <=> Acyl phosphate. Acyl-[acyl-carrier protein] + Orthophosphate <=> Acyl phosphate + Acyl-carrier protein (R12240, EC 2.3.1.274). Catalysed by phosphate acyltransferase: AYR59_05660.
  Acyl-[acyl-carrier protein] + Malonyl-[acyl-carrier protein] <=> 3-Oxoacyl-[acyl-carrier protein] + CO2 + Acyl-carrier protein (R02768, EC 2.3.1.179). Catalysed by 3-oxoacyl-[acyl-carrier-protein] synthase II: AYR59_03000.

Other genes on the map
  AYR59_06580: F0F1 ATP synthase subunit A [K02108]
  AYR59_06570: F0F1 ATP synthase subunit B [K02109]
  AYR59_06575: F0F1 ATP synthase subunit C [K02110]
  AYR59_06560: F0F1 ATP synthase subunit alpha [K02111; EC 7.1.2.2, 7.2.2.1]
  AYR59_06550: F0F1 ATP synthase subunit beta [K02112; EC 7.1.2.2, 7.2.2.1]
  AYR59_06565: F0F1 ATP synthase subunit delta [K02113]
  AYR59_06545: F0F1 ATP synthase subunit epsilon [K02114]
  AYR59_06555: F0F1 ATP synthase subunit gamma [K02115]
  AYR59_02715: hypothetical protein [K02840; EC 2.4.1.-]
  AYR59_02725: hypothetical protein [K02840; EC 2.4.1.-]
  AYR59_06720: 6-phosphogluconate dehydrogenase [K03885; EC 1.6.5.9]
  AYR59_05545: carboxypeptidase [K05366; EC 2.4.99.28, 3.4.16.4]
  AYR59_00540: hypothetical protein [K07258; EC 3.4.16.4]
  AYR59_04295: penicillin-binding protein [K08724]
  AYR59_01345: aspartate aminotransferase [K08969; EC 2.6.1.117]
  AYR59_06060: penicillin-binding protein [K12555; EC 2.4.99.28, 3.4.16.4]
  AYR59_05835: penicillin-binding protein [K21465]

Modules complete in this genome
  Tryptophan biosynthesis, chorismate => tryptophan (M00023)
  C10-C20 isoprenoid biosynthesis, bacteria (M00364)
  C1-unit interconversion, prokaryotes (M00140)
  Glycolysis, core module involving three-carbon compounds (M00002)
  PRPP biosynthesis, ribose-5P => PRPP (M00005)
  Pentose phosphate pathway, oxidative phase, glucose-6P => ribulose-5P (M00006)
  Lysine biosynthesis, acetyl-DAP pathway, aspartate => lysine (M00525)
  Coenzyme A biosynthesis, pantothenate => CoA (M00120)
  UDP-Glc biosynthesis, Glc => UDP-Glc (M00549)
  F-type ATPase, prokaryotes and chloroplasts (M00157)
  Phosphate acetyltransferase-acetate kinase pathway, acetyl-CoA => acetate (M00579)
  Pentose phosphate pathway, archaea, fructose-6P => ribose-5P (M00580)
  Fatty acid biosynthesis, initiation (M00082)
  Fatty acid biosynthesis, elongation (M00083)
  Arginine biosynthesis, ornithine => arginine (M00844)
  UDP-GlcNAc biosynthesis, prokaryotes, Fru-6P => UDP-GlcNAc (M00909)
  Thiamine salvage pathway, HMP/HET => TMP (M00899)
  UDP-MurNAc biosynthesis, Fru-6P => UDP-MurNAc (M00995)
  UDP-Galf biosynthesis, UDP-Glc => UDP-Galf (M01004)

Related pathways
  Glycolysis / Gluconeogenesis; Pentose phosphate pathway; Pentose and glucuronate interconversions; Fructose and mannose metabolism; Galactose metabolism; Fatty acid biosynthesis; Fatty acid degradation; Ubiquinone and other terpenoid-quinone biosynthesis; Oxidative phosphorylation; Arginine biosynthesis; Purine metabolism; Pyrimidine metabolism; Alanine, aspartate and glutamate metabolism; Glycine, serine and threonine metabolism; Monobactam biosynthesis; Cysteine and methionine metabolism; Valine, leucine and isoleucine degradation; Lysine biosynthesis; Lysine degradation; Arginine and proline metabolism; Tyrosine metabolism; Tryptophan metabolism; Phenylalanine, tyrosine and tryptophan biosynthesis; Taurine and hypotaurine metabolism; Selenocompound metabolism; Cyanoamino acid metabolism; D-Amino acid metabolism; Glutathione metabolism; Starch and sucrose metabolism; Amino sugar and nucleotide sugar metabolism; Streptomycin biosynthesis; O-Antigen nucleotide sugar biosynthesis; Peptidoglycan biosynthesis; Teichoic acid biosynthesis; Glycerolipid metabolism; Glycerophospholipid metabolism; Pyruvate metabolism; Chloroalkane and chloroalkene degradation; Naphthalene degradation; Glyoxylate and dicarboxylate metabolism; Propanoate metabolism; Butanoate metabolism; One carbon pool by folate; Methane metabolism; Carbon fixation by Calvin cycle; Other carbon fixation pathways; Thiamine metabolism; Riboflavin metabolism; Nicotinate and nicotinamide metabolism; Pantothenate and CoA biosynthesis; Biotin metabolism; Folate biosynthesis; Terpenoid backbone biosynthesis; Carotenoid biosynthesis; Nitrogen metabolism
